Organism: Escherichia sp. 4_1_40B
Category: Metabolite Pathway / Metabolic
Propagated by homology from SMP0000926

## Summary
The biosynthesis of phosphoribosyl pyrophosphate begins as a product of the pentose phosphate and D-ribose 5-phosphate interaction. When catalyzed with a phosphopentomutase, the product is a ribose 1-phosphate. Ribose 1-phosphate can interact spontaneously with ATP resulting in a release of hydrogen ion, ADP and a ribose 1,5-biphosphate. Ribose 1,5-biphosphate is then phosphorylated through a ribose 1,5-bisphosphokinase resulting in the release of ADP and phosphoribosyl pyrophosphate. Phosphoribosyl pyrophosphate will then participate in the purine nucleotides de novo biosynthesis pathway. Alternatively pentose phosphate and D-ribose 5-phosphate's interaction can be phosphorylated through an ATP driven ribose-phosphate diphosphokinase resulting in a release of a hydrogen ion, an AMP and a phosphoribosyl pyrophosphate which will again participate in the purine nucleotides de novo biosynthesis pathway.

Pathway: PRPP Biosynthesis (SMP0439234)